One subsystem of etl1_transposed_filled_constrained (YahyaFarooqi/AntiGEM), a genome-scale metabolic model of Bacillus subtilis subsp. subtilis str. 168: 9 reactions and 10 genes.
The model file names no subsystems; reactions are grouped by the subsystem or pathway that their identifiers have in BiGG, VMH, KEGG or MetaCyc, so a group may be only a fragment of its pathway.

1. Tetrahydrodipicolinate acetyltransferase, EC 2.3.1.-, 2.3.1.89
   Acetyl-CoA + H2O + 2,3,4,5-Tetrahydrodipicolinate => N Acetyl L 2 amino 6 oxopimelate + CoA  (cytosol)
   Genes: dapH

2. Acetyl L L diaminopimelate aminotransferase
   N Acetyl L 2 amino 6 oxopimelate + L-Glutamate => N6 Acetyl LL 2 6 diaminopimelate + 2-Oxoglutarate  (cytosol)
   Genes: dapX

3. N6 acetyl LL 2 6 diaminoheptanedioate amidohydrolase
   N6 Acetyl LL 2 6 diaminopimelate + H2O <=> LL-2,6-Diaminoheptanedioate + Acetate  (cytosol)
   Genes: dapI

4. Histidinol phosphate transaminase, EC 2.6.1.9
   L-Glutamate + 3-(Imidazol-4-yl)-2-oxopropyl phosphate <=> 2-Oxoglutarate + H+ + L-Histidinol phosphate  (cytosol)
   Genes: hisH or hisC

5. Imidazole glycerol 3 phosphate synthase, EC 4.1.3.-, 2.4.2.-
   L-Glutamine + 5-[(5-phospho-1-deoxyribulos-1-ylamino)methylideneamino]-1-(5-phosphoribosyl)imidazole-4-carboxamide => 5-Amino-1-(5-Phospho-D-ribosyl)imidazole-4-carboxamide + D-erythro-1-(Imidazol-4-yl)glycerol 3-phosphate + L-Glutamate + 2 H+  (cytosol)
   Genes: hisF

6. Imidazoleglycerol phosphate dehydratase, EC 4.2.1.19
   D-erythro-1-(Imidazol-4-yl)glycerol 3-phosphate + H+ => H2O + 3-(Imidazol-4-yl)-2-oxopropyl phosphate  (cytosol)
   Genes: hisB

7. Ornithine transacetylase, EC 2.3.1.35
   N2-Acetyl-L-ornithine + L-Glutamate <=> N-Acetyl-L-glutamate + L Ornithine  (cytosol)
   Genes: argJ

8. Ornithine carbamoyltransferase, EC 2.1.3.3
   Carbamoyl phosphate + L Ornithine <=> L-Citrulline + H+ + Phosphate  (cytosol)
   Genes: argF

9. Phosphoribosyl AMP cyclohydrolase, EC 3.5.4.19
   H2O + H+ + 1-(5-Phosphoribosyl)-AMP => 1-(5-Phosphoribosyl)-5-[(5-phosphoribosylamino)methylideneamino]imidazole-4-carboxamide  (cytosol)
   Genes: hisIE

Subsystem: Amino acids and related molecules